1352.14893 (emmamglass/ProbioticsAndWomensHealth): Nitrotoluene degradation
Organism: an organism or community that the file does not name
3 reactions and 1 gene.
The model file names no subsystems; reactions are grouped by the subsystem or pathway that their identifiers have in BiGG, VMH, KEGG or MetaCyc, so a group may be only a fragment of its pathway.
Identifiers like aber:BSR55_11450 are KEGG genes, often of other species, which seem to stand in for this genome's matching genes.

1. rxn07804 (rxn07804_c), EC 1.-.-.-
   Trinitrotoluene + 2 NADPH + 2 H+ <=> 4-Hydroxylamino-2,6-dinitrotoluene + H2O + 2 NADP  (cytosol)
   Genes: aber:BSR55_11450

2. rxn07807 (rxn07807_c), EC 1.-.-.-
   2 NADH + 2 H+ + Trinitrotoluene <=> H2O + 2 NAD + 4-Hydroxylamino-2,6-dinitrotoluene  (cytosol)
   Genes: aber:BSR55_11450

3. rxn07832 (rxn07832_c), EC 1.-.-.-
   2 NADH + 2 H+ + Trinitrotoluene <=> 2-Hydroxylamino-4,6-dinitrotoluene + H2O + 2 NAD  (cytosol)
   Genes: aber:BSR55_11450